Reactions with no subsystem in Lactobacillus iners (part 2 of 2)
Subsystem of Lactobacillus iners LactinV 03V1-b (Tjmoutinho/Lactobacillus), a genome-scale metabolic model of Lactobacillus iners. It holds 226 reactions and 176 genes.

107. RNA transcription
   -> RNA transcription  (cytosol)
   Genes: 879298_._3_._peg_._101 and 879298_._3_._peg_._1139 and 879298_._3_._peg_._1140 and 879298_._3_._peg_._1323 and 879298_._3_._peg_._628 and 879298_._3_._peg_._629 and 879298_._3_._peg_._733 and 879298_._3_._peg_._853 and 879298_._3_._peg_._998

108. CDP-diacylglycerol synthetase (n-C12:0), EC 2.7.7.41
   CTP + 1,2-didodecanoyl-sn-glycerol 3-phosphate <-> PPi + H+ + CDP-1,2-didodecanoylglycerol  (cytosol)
   Genes: 879298_._3_._peg_._1329

109. alpha-D-Hexose 1-phosphate 1,6-phosphomutase, EC 5.4.2.2
   alpha-D-Hexose 1-phosphate <-> alpha-D-Hexose 6-phosphate  (cytosol)
   Genes: 879298_._3_._peg_._218

110. aminopeptidase, EC 3.4.13.18
   H2O + Ala-Leu -> L-Alanine + L-Leucine  (cytosol)
   Genes: 879298_._3_._peg_._595 or (879298_._3_._peg_._575 or 879298_._3_._peg_._576)

111. isotetradecanoyl-lipoteichoic acid synthesis (n=24), linked, unsubstituted, EC 2.7.8.12
   24 CDPglycerol + Diglucosyl-1,2 diisotetradecanoylglycerol <-> 24 CMP + 24 H+ + Isotetradecanoyllipoteichoic acid (n=24), linked, unsubstituted  (cytosol)
   Genes: 879298_._3_._peg_._20

112. isotetradecanoyl-lipoteichoic acid synthesis (n=24), unlinked, D-alanine substituted
   24 ATP + 24 D-Alanine + Isotetradecanoyllipoteichoic acid (n=24), linked, unsubstituted -> 24 PPi + 24 AMP + 48 H+ + Isotetradecanoyllipoteichoic acid (n=24), linked, D-alanine substituted  (cytosol)
   Genes: 879298_._3_._peg_._238

113. isotetradecanoyl-lipoteichoic acid synthesis (n=24), linked, glucose substituted, EC 2.4.1.52
   24 UDP-glucose + Isotetradecanoyllipoteichoic acid (n=24), linked, unsubstituted <-> 24 UDP + Isotetradecanoyllipoteichoic acid (n=24), linked, glucose substituted  (cytosol)
   Genes: 879298_._3_._peg_._16

114. Secondary_alcohol:NAD+ oxidoreductase, EC 1.1.1.1
   NAD + Secondary alcohol <-> NADH + H+ + Ketone  (cytosol)
   Genes: 879298_._3_._peg_._1088

115. Protein biosynthesis
   -> Protein biosynthesis  (cytosol)
   Genes: (879298_._3_._peg_._1 or 879298_._3_._peg_._342) and (879298_._3_._peg_._1400 or 879298_._3_._peg_._1401) and (879298_._3_._peg_._1466 or 879298_._3_._peg_._1467) and (879298_._3_._peg_._284 or 879298_._3_._peg_._666) and (879298_._3_._peg_._888 or 879298_._3_._peg_._889) and 879298_._3_._peg_._100 and 879298_._3_._peg_._1010 and 879298_._3_._peg_._1145 and 879298_._3_._peg_._1148 and 879298_._3_._peg_._1163 and 879298_._3_._peg_._1187 and 879298_._3_._peg_._1227 and 879298_._3_._peg_._1248 and 879298_._3_._peg_._1249 and 879298_._3_._peg_._1268 and 879298_._3_._peg_._1269 and 879298_._3_._peg_._1271 and 879298_._3_._peg_._1335 and 879298_._3_._peg_._1429 and 879298_._3_._peg_._1443 and 879298_._3_._peg_._1444 and 879298_._3_._peg_._145 and 879298_._3_._peg_._179 and 879298_._3_._peg_._2 and 879298_._3_._peg_._3 and 879298_._3_._peg_._306 and 879298_._3_._peg_._307 and 879298_._3_._peg_._447 and 879298_._3_._peg_._475 and 879298_._3_._peg_._480 and 879298_._3_._peg_._577 and 879298_._3_._peg_._578 and 879298_._3_._peg_._661 and 879298_._3_._peg_._662 and 879298_._3_._peg_._671 and 879298_._3_._peg_._672 and 879298_._3_._peg_._691 and 879298_._3_._peg_._695 and 879298_._3_._peg_._731 and 879298_._3_._peg_._735 and 879298_._3_._peg_._736 and 879298_._3_._peg_._742 and 879298_._3_._peg_._748 and 879298_._3_._peg_._749 and 879298_._3_._peg_._842 and 879298_._3_._peg_._846 and 879298_._3_._peg_._847 and 879298_._3_._peg_._852 and 879298_._3_._peg_._854 and 879298_._3_._peg_._855 and 879298_._3_._peg_._856 and 879298_._3_._peg_._86 and 879298_._3_._peg_._860 and 879298_._3_._peg_._861 and 879298_._3_._peg_._862 and 879298_._3_._peg_._863 and 879298_._3_._peg_._864 and 879298_._3_._peg_._865 and 879298_._3_._peg_._866 and 879298_._3_._peg_._867 and 879298_._3_._peg_._868 and 879298_._3_._peg_._869 and 879298_._3_._peg_._870 and 879298_._3_._peg_._871 and 879298_._3_._peg_._872 and 879298_._3_._peg_._873 and 879298_._3_._peg_._874 and 879298_._3_._peg_._875 and 879298_._3_._peg_._876 and 879298_._3_._peg_._877 and 879298_._3_._peg_._878 and 879298_._3_._peg_._879 and 879298_._3_._peg_._88 and 879298_._3_._peg_._880 and 879298_._3_._peg_._91

116. CDP-diacylglycerol synthetase (n-C16:1), EC 2.7.7.41
   CTP + 1,2-dihexadec-9-enoyl-sn-glycerol 3-phosphate <-> PPi + H+ + CDP-1,2-dihexadec-9-enoylglycerol  (cytosol)
   Genes: 879298_._3_._peg_._1329

117. anteisopentadecanoyl-phosphatidate cytidylyltransferase, EC 2.7.7.41
   CTP + 1,2-dianteisopentadecanoyl-sn-glycerol 3-phosphate <-> PPi + H+ + CDP-1,2-dianteisopentadecanoylglycerol  (cytosol)
   Genes: 879298_._3_._peg_._1329

118. NADH:hydrogen-peroxide oxidoreductase, EC 1.11.1.1
   NADH + H2O2 + H+ -> 2 H2O + NAD  (cytosol)
   Genes: (879298_._3_._peg_._405 or 879298_._3_._peg_._406 or 879298_._3_._peg_._565) or (879298_._3_._peg_._405 or 879298_._3_._peg_._406 or 879298_._3_._peg_._565)

119. Maltodextrin glucosidase (dextrin)
   5 H2O + Dextrin -> 6 D-Glucose  (cytosol)
   Genes: 879298_._3_._peg_._222

120. UDPglucosamine 4-epimerase, EC 5.1.3.16
   UDP-glucosamine <-> UDP-galactosamine  (cytosol)
   Genes: 879298_._3_._peg_._1086

121. ATP:erythritol 4-phosphotransferase, EC 2.7.1.27
   ATP + Phycite <-> ADP + D-Erythritol 4-phosphate  (cytosol)
   Genes: 879298_._3_._peg_._563

122. rxn04132
   H2O + 5-Hydroxyisourate -> CO2 + H+ + (R)-Allantoin  (cytosol)

123. L-Lactate dehydrogenase (menaquinone), EC 1.1.2.3
   L-Lactate + Menaquinone 8 -> Pyruvate + Menaquinol 8  (cytosol)
   Genes: 879298_._3_._peg_._1155 or 879298_._3_._peg_._24

124. anteisopentadecanoyl-lipoteichoic acid synthesis (n=24), linked, unsubstituted, EC 2.7.8.12
   24 CDPglycerol + Diglucosyl-1,2 dianteisopentadecanoylglycerol <-> 24 CMP + 24 H+ + Anteisopentadecanoyllipoteichoic acid (n=24), linked, unsubstituted  (cytosol)
   Genes: 879298_._3_._peg_._20

125. anteisopentadecanoyl-lipoteichoic acid synthesis (n=24), linked, glucose substituted, EC 2.4.1.52
   24 UDP-glucose + Anteisopentadecanoyllipoteichoic acid (n=24), linked, unsubstituted <-> 24 UDP + Anteisopentadecanoyllipoteichoic acid (n=24), linked, glucose substituted  (cytosol)
   Genes: 879298_._3_._peg_._16

126. anteisopentadecanoyl-lipoteichoic acid synthesis (n=24), unlinked, D-alanine substituted
   24 ATP + 24 D-Alanine + Anteisopentadecanoyllipoteichoic acid (n=24), linked, unsubstituted -> 24 PPi + 24 AMP + 47 H+ + Anteisopentadecanoyllipoteichoic acid (n=24), linked, D-alanine substituted  (cytosol)
   Genes: 879298_._3_._peg_._238

127. D-mannose-6-phosphate aldose-ketose-isomerase, EC 5.3.1.8
   D-mannose-6-phosphate <-> D-fructose-6-phosphate  (cytosol)
   Genes: 879298_._3_._peg_._532

128. ITP:D-fructose-6-phosphate 1-phosphotransferase, EC 2.7.1.11
   ITP + D-fructose-6-phosphate <-> H+ + IDP + D-fructose-1,6-bisphosphate  (cytosol)
   Genes: 879298_._3_._peg_._250 or 879298_._3_._peg_._251 or 879298_._3_._peg_._253

129. UTP:D-fructose-6-phosphate 1-phosphotransferase, EC 2.7.1.11
   UTP + D-fructose-6-phosphate <-> UDP + H+ + D-fructose-1,6-bisphosphate  (cytosol)
   Genes: 879298_._3_._peg_._250 or 879298_._3_._peg_._251 or 879298_._3_._peg_._253

130. ADP:D-fructose-6-phosphate 1-phosphotransferase, EC 2.7.1.146
   ADP + D-fructose-6-phosphate <-> AMP + 2 H+ + D-fructose-1,6-bisphosphate  (cytosol)
   Genes: 879298_._3_._peg_._414 or 879298_._3_._peg_._415

131. CTP:D-fructose-6-phosphate 1-phosphotransferase, EC 2.7.1.11
   CTP + D-fructose-6-phosphate <-> H+ + CDP + D-fructose-1,6-bisphosphate  (cytosol)
   Genes: 879298_._3_._peg_._250 or 879298_._3_._peg_._251 or 879298_._3_._peg_._253

132. D-glucose-6-phosphate aldose-ketose-isomerase, EC 5.3.1.9
   D-glucose-6-phosphate <-> D-fructose-6-phosphate  (cytosol)
   Genes: 879298_._3_._peg_._527

133. ATP:protein-L-histidine N(pi)-phosphotransferase, EC 2.7.13.1
   ATP + Protein histidine <-> ADP + H+ + Protein N-pros-phosphohistidine  (cytosol)
   Genes: 879298_._3_._peg_._1087 or 879298_._3_._peg_._343

134. CDP-diacylglycerol synthetase (n-C18:1), EC 2.7.7.41
   CTP + 1,2-dioctadec-11-enoyl-sn-glycerol 3-phosphate <-> PPi + H+ + CDP-1,2-dioctadec-11-enoylglycerol  (cytosol)
   Genes: 879298_._3_._peg_._1329

135. rxn06750, EC 2.4.99.8
   CMP-N-acetylneuraminate + GM2 <-> CMP + H+ + GD2  (cytosol)
   Genes: 879298_._3_._peg_._1033

136. CDP-diacylglycerol synthetase (n-C16:0), EC 2.7.7.41
   CTP + 1,2-dihexadecanoyl-sn-glycerol 3-phosphate <-> PPi + H+ + CDP-1,2-dihexadecanoylglycerol  (cytosol)
   Genes: 879298_._3_._peg_._1329

137. [Protein]-L-serine epimerase, EC 5.1.1.16
   Protein serine <-> [Protein]-D-serine  (cytosol)
   Genes: 879298_._3_._peg_._186

138. ADP:D-ribose-5-phosphate adenylyltransferase, EC 2.7.7.35
   ADP + ribose-5-phosphate <-> Phosphate + ADPribose  (cytosol)
   Genes: 879298_._3_._peg_._21

139. isopentadecanoyl-lipoteichoic acid synthesis (n=24), linked, unsubstituted, EC 2.7.8.12
   24 CDPglycerol + Diglucosyl-1,2 diisopentadecanoylglycerol <-> 24 CMP + 24 H+ + Isopentadecanoyllipoteichoic acid (n=24), linked, unsubstituted  (cytosol)
   Genes: 879298_._3_._peg_._20

140. isopentadecanoyl-lipoteichoic acid synthesis (n=24), linked, glucose substituted, EC 2.4.1.52
   24 UDP-glucose + Isopentadecanoyllipoteichoic acid (n=24), linked, unsubstituted <-> 24 UDP + Isopentadecanoyllipoteichoic acid (n=24), linked, glucose substituted  (cytosol)
   Genes: 879298_._3_._peg_._16

141. isopentadecanoyl-lipoteichoic acid synthesis (n=24), unlinked, D-alanine substituted
   24 ATP + 24 D-Alanine + Isopentadecanoyllipoteichoic acid (n=24), linked, unsubstituted -> 24 PPi + 24 AMP + 48 H+ + Isopentadecanoyllipoteichoic acid (n=24), linked, D-alanine substituted  (cytosol)
   Genes: 879298_._3_._peg_._238

142. CMP-N-acetylneuraminate:alpha-N-acetylneuraminyl-2,3-beta-D-galactoside alpha-2,8-N-acetylneuraminyltransferase, EC 2.4.99.8
   CMP-N-acetylneuraminate + alpha-N-Acetylneuraminyl-2,3-beta-D-galactosyl-R <-> CMP + H+ + alpha-N-Acetylneuraminyl-2,8-alpha-N-acetylneuraminyl-2,3-beta-D- galactosyl-R  (cytosol)
   Genes: 879298_._3_._peg_._1033

143. Lysolecithin 2,3-acylmutase, EC 5.4.1.1
   3-Lysolecithin <-> 2-Lysolecithin  (cytosol)
   Genes: 879298_._3_._peg_._371

144. isopentadecanoyl-phosphatidate cytidylyltransferase, EC 2.7.7.41
   CTP + 1,2-diisopentadecanoyl-sn-glycerol 3-phosphate <-> PPi + H+ + CDP-1,2-diisopentadecanoylglycerol  (cytosol)
   Genes: 879298_._3_._peg_._1329

145. myristoyl-lipoteichoic acid synthesis (n=24), linked, unsubstituted, EC 2.7.8.12
   24 CDPglycerol + Diglucosyl-1,2 dimyristoylglycerol <-> 24 CMP + 24 H+ + Myristoyllipoteichoic acid (n=24), linked, unsubstituted  (cytosol)
   Genes: 879298_._3_._peg_._20

146. myristoyl-lipoteichoic acid synthesis (n=24), unlinked, D-alanine substituted
   24 ATP + 24 D-Alanine + Myristoyllipoteichoic acid (n=24), linked, unsubstituted -> 24 PPi + 24 AMP + 50 H+ + Myristoyllipoteichoic acid (n=24), linked, D-alanine substituted  (cytosol)
   Genes: 879298_._3_._peg_._238

147. myristoyl-lipoteichoic acid synthesis (n=24), linked, glucose substituted, EC 2.4.1.52
   24 UDP-glucose + Myristoyllipoteichoic acid (n=24), linked, unsubstituted <-> 24 UDP + Myristoyllipoteichoic acid (n=24), linked, glucose substituted  (cytosol)
   Genes: 879298_._3_._peg_._16

148. Undecaprenyl-diphospho-N-acetylmuramoyl-(N-acetylglucosamine)-, EC 6.3.1.2
   ATP + NH3 + Undecaprenyl-diphospho-N-acetylmuramoyl--N-acetylglucosamine-L-ala-D-glu-meso-2-6-diaminopimeloyl-D-ala-D-ala -> ADP + Phosphate + H+ + Undecaprenyl-diphospho-N-acetylmuramoyl-(N-acetylglucosamine)-L-alanyl-D-glutaminyl-meso-2,6-diaminopimeloyl-D-alanyl-D-alanine  (cytosol)
   Genes: 879298_._3_._peg_._276

149. CDP-glycerol:poly(glycerophosphate) glycerophosphotransferase, EC 2.7.8.12
   45 CDPglycerol + N-Acetyl-beta-D-mannosaminyl-1,4-N-acetyl-D- glucosaminyldiphosphoundecaprenol <-> 45 CMP + 45 H+ + Prenol-45n teichoic acid  (cytosol)
   Genes: 879298_._3_._peg_._20

150. Poly(glycerol-phosphate) alpha-glucosyltransferase, EC 2.4.1.52
   45 UDP-glucose + Prenol-45n teichoic acid <-> 45 UDP + Prenol-45n teichoic acid-glucose substituted  (cytosol)
   Genes: 879298_._3_._peg_._16

151. D-alanine-poly(phosphoribitol) ligase, EC 6.1.1.13
   45 ATP + 45 D-Alanine + Prenol-45n teichoic acid -> 45 PPi + 45 AMP + 90 H+ + Prenol-45n teichoic acid-alanine substituted  (cytosol)
   Genes: (879298_._3_._peg_._240 or 879298_._3_._peg_._241) and (879298_._3_._peg_._242 or 879298_._3_._peg_._243) and 879298_._3_._peg_._238

152. adenylate kinase (Inorganic triphosphate)
   AMP + Triphosphate <-> ADP + PPi  (cytosol)
   Genes: 879298_._3_._peg_._858

153. rxn04133
   H2O + 5-Hydroxyisourate -> CO2 + H+ + Allantoin  (cytosol)

154. palmitoyl-lipoteichoic acid synthesis (n=24), linked, unsubstituted, EC 2.7.8.12
   24 CDPglycerol + Diglucosyl-1,2 dipalmitoylglycerol <-> 24 CMP + 24 H+ + Palmitoyllipoteichoic acid (n=24), linked, unsubstituted  (cytosol)
   Genes: 879298_._3_._peg_._20

155. palmitoyl-lipoteichoic acid synthesis (n=24), linked, glucose substituted, EC 2.4.1.52
   24 UDP-glucose + Palmitoyllipoteichoic acid (n=24), linked, unsubstituted <-> 24 UDP + Palmitoyllipoteichoic acid (n=24), linked, glucose substituted  (cytosol)
   Genes: 879298_._3_._peg_._16

156. palmitoyl-lipoteichoic acid synthesis (n=24), unlinked, D-alanine substituted
   24 ATP + 24 D-Alanine + Palmitoyllipoteichoic acid (n=24), linked, unsubstituted -> 24 PPi + 24 AMP + 48 H+ + Palmitoyllipoteichoic acid (n=24), linked, D-alanine substituted  (cytosol)
   Genes: 879298_._3_._peg_._238

157. hydrogen peroxide reductase (thioredoxin), EC 1.11.1.-
   H2O2 + trdrd -> 2 H2O + trdox  (cytosol)
   Genes: Thioredoxin

158. rxn06759, EC 2.4.99.8
   CMP-N-acetylneuraminate + GM1 <-> CMP + H+ + GD1b  (cytosol)
   Genes: 879298_._3_._peg_._1033

159. CDP-diacylglycerol synthetase (n-C14:0), EC 2.7.7.41
   CTP + 1,2-ditetradecanoyl-sn-glycerol 3-phosphate <-> PPi + H+ + CDP-1,2-ditetradecanoylglycerol  (cytosol)
   Genes: 879298_._3_._peg_._1329

160. Lysophospholipase L2 (2-acylglycerophosphoethanolamine, n-C18:0), EC 3.1.1.5
   H+ + Glycerophosphoethanolamine + ocdca -> H2O + 2-Acyl-sn-glycero-3-phosphoethanolamine (n-C18:0)  (cytosol)

161. Phospholipase A1 (phosphatidylethanolamine, n-C18:0) (periplasm), EC 3.1.1.32
   H+ + ocdca + 2-Acyl-sn-glycero-3-phosphoethanolamine (n-C18:0) -> H2O + phosphatidylethanolamine dioctadecanoyl  (cytosol)

162. TECA4S
   H2O + 30 UDP-glucose + 30 UDP-N-acetyl-D-galactosamine -> 30 UDP + 30 H+ + 30 UMP + tcam  (cytosol)

163. Lysophospholipase L1 (2-acylglycerophosphoglycerol, n-C18:0) (periplasm), EC 3.1.1.5
   H+ + ocdca + Glycerophosphoglycerol -> H2O + 1-Acyl-sn-glycero-3-phosphoglycerol octadecanoyl  (cytosol)

164. Phospholipase A2 (phosphatidylglycerol, n-C18:0) (periplasm), EC 3.1.1.4
   H+ + ocdca + 1-Acyl-sn-glycero-3-phosphoglycerol octadecanoyl -> H2O + Phosphatidylglycerol dioctadecanoyl  (cytosol)

165. stearoyl-cardiolipin synthase
   2 Phosphatidylglycerol dioctadecanoyl -> Glycerol + Stearoylcardiolipin (B. subtilis)  (cytosol)

166. S-adenosylmethione:2-demthylmenaquinone methyltransferase (menaquinone 7)
   S-Adenosyl-homocysteine + H+ + Menaquinone 7 -> S-Adenosyl-L-methionine + 2dmmq7  (cytosol)

167. 1,4-dihydroxy-2-naphthoate octaprenyltransferase
   NADH + CO2 + PPi + H+ + 2dmmq7 -> NAD + 1-4-Dihydroxy-2-naphthoate + all-trans-Heptaprenyl diphosphate  (cytosol)

168. rxn12008, EC 2.5.1.-
   Isopentenyldiphosphate + all-trans-Heptaprenyl diphosphate -> PPi + H+ + Farnesylfarnesylgeraniol  (cytosol)

169. 2-octaprenyl-6-methoxyphenol hydroxylase
   O2 + 2-Octaprenyl-6-methoxyphenol -> H2O + 2-Octaprenyl-6-methoxy-1,4-benzoquinone  (cytosol)

170. trans-hexaprenyltranstransferase, EC 2.5.1.-, 2.5.1.30
   Isopentenyldiphosphate + all-trans-Hexaprenyl diphosphate -> PPi + H+ + all-trans-Heptaprenyl diphosphate  (cytosol)

171. 2-octaprenylphenol hydroxylase
   O2 + 2 2-Octaprenylphenol -> 2 2-Octaprenyl-6-hydroxyphenol  (cytosol)

172. 13-methyl-trans-tetra-dec-2-enoyl-ACP:NAD+ oxidoreductase (A-specific), EC 1.3.1.0
   NADH + H+ + 13-methyl-trans-tetra-dec-2-enoyl-ACP -> NAD + 13-methyl-tetra-decanoyl-ACP  (cytosol)

173. 13-methyl-tetra-decanoyl-ACP:malonyl-[acyl-carrier-protein] C-acyltransferase (decarboxylating), EC 2.3.1.0
   Malonyl-acyl-carrierprotein- + 13-methyl-tetra-decanoyl-ACP -> CO2 + ACP + 15-methyl-3-oxo-hexa-decanoyl-ACP  (cytosol)

174. Fatty acid biosynthesis (n-C18:0)
   8 H2O + 16 NADP + 7 CO2 + 7 ACP + Octadecanoyl-ACP -> 16 NADPH + 15 H+ + Acetoacetyl-ACP + 7 Malonyl-acyl-carrierprotein-  (cytosol)

175. 4-methyl-3-oxo-hexanoyl-ACP:malonyl-[acyl-carrier-protein] C-acyltransferase (decarboxylating), EC 2.3.1.0
   Malonyl-acyl-carrierprotein- + 2-methylbutyryl-ACP -> CO2 + ACP + 4-methyl-3-oxo-hexanoyl-ACP  (cytosol)

176. 2-methylbutanoyl-CoA:[acyl-carrier-protein] transferase, EC 2.3.1.0
   2-Methylbutyryl-CoA + ACP -> CoA + H+ + 2-methylbutyryl-ACP  (cytosol)

177. 3-methylbutanoyl-CoA:[acyl-carrier-protein] transferase, EC 2.3.1.0
   Isovaleryl-CoA + ACP -> CoA + H+ + isovaleryl-ACP  (cytosol)

178. 3-methylbutanoyl-ACP:malonyl-[acyl-carrier-protein] C-acyltransferase (decarboxylating), EC 2.3.1.0
   Malonyl-acyl-carrierprotein- + isovaleryl-ACP -> CO2 + ACP + 5-methyl-3-oxo-hexanoyl-ACP  (cytosol)

179. 5-methyl-3-oxo-hexanoyl-ACP:NADP+ oxidoreductase, EC 1.1.1.0
   NADPH + H+ + 5-methyl-3-oxo-hexanoyl-ACP -> NADP + 5-methyl-3-hydroxy-hexanoyl-ACP  (cytosol)

180. 5-methyl-3-hydroxy-hexanoyl-ACP hydro-lyase, EC 4.2.1.0
   5-methyl-3-hydroxy-hexanoyl-ACP -> H2O + 5-methyl-trans-hex-2-enoyl-ACP  (cytosol)

181. 5-methyl-trans-hex-2-enoyl-ACP:NADP+ oxidoreductase (A-specific), EC 1.3.1.0
   NADPH + H+ + 5-methyl-trans-hex-2-enoyl-ACP -> NADP + 5-methyl-hexanoyl-ACP  (cytosol)

182. 5-methyl-hexanoyl-ACP:malonyl-[acyl-carrier-protein] C-acyltransferase (decarboxylating), EC 2.3.1.0
   Malonyl-acyl-carrierprotein- + 5-methyl-hexanoyl-ACP -> CO2 + ACP + 7-methyl-3-oxo-octanoyl-ACP  (cytosol)

183. 7-methyl-3-oxo-octanoyl-ACP:NADP+ oxidoreductase, EC 1.1.1.0
   NADPH + H+ + 7-methyl-3-oxo-octanoyl-ACP -> NADP + 7-methyl-3-hydroxy-octanoyl-ACP  (cytosol)

184. 7-methyl-3-hydroxy-octanoyl-ACP hydro-lyase, EC 4.2.1.0
   7-methyl-3-hydroxy-octanoyl-ACP -> H2O + 7-methyl-trans-oct-2-enoyl-ACP  (cytosol)

185. 7-methyl-trans-oct-2-enoyl-ACP:NADP+ oxidoreductase (A-specific), EC 1.3.1.0
   NADPH + H+ + 7-methyl-trans-oct-2-enoyl-ACP -> NADP + 7-methyl-octanoyl-ACP  (cytosol)

186. 7-methyl-octanoyl-ACP:malonyl-[acyl-carrier-protein] C-acyltransferase (decarboxylating), EC 2.3.1.0
   Malonyl-acyl-carrierprotein- + 7-methyl-octanoyl-ACP -> CO2 + ACP + 9-methyl-3-oxo-decanoyl-ACP  (cytosol)

187. 9-methyl-3-oxo-decanoyl-ACP:NADP+ oxidoreductase, EC 1.1.1.0
   NADPH + H+ + 9-methyl-3-oxo-decanoyl-ACP -> NADP + 9-methyl-3-hydroxy-decanoyl-ACP  (cytosol)

188. 9-methyl-3-hydroxy-decanoyl-ACP hydro-lyase, EC 4.2.1.0
   9-methyl-3-hydroxy-decanoyl-ACP -> H2O + 9-methyl-trans-dec-2-enoyl-ACP  (cytosol)

189. 9-methyl-trans-dec-2-enoyl-ACP:NAD+ oxidoreductase (A-specific), EC 1.3.1.0
   NADH + H+ + 9-methyl-trans-dec-2-enoyl-ACP -> NAD + 9-methyl-decanoyl-ACP  (cytosol)

190. 9-methyl-decanoyl-ACP:malonyl-[acyl-carrier-protein] C-acyltransferase (decarboxylating), EC 2.3.1.0
   Malonyl-acyl-carrierprotein- + 9-methyl-decanoyl-ACP -> CO2 + ACP + 11-methyl-3-oxo-dodecanoyl-ACP  (cytosol)

191. 11-methyl-3-oxo-dodecanoyl-ACP:NADP+ oxidoreductase, EC 1.1.1.0
   NADPH + H+ + 11-methyl-3-oxo-dodecanoyl-ACP -> NADP + 11-methyl-3-hydroxy-dodecanoyl-ACP  (cytosol)

192. 11-methyl-3-hydroxy-dodecanoyl-ACP hydro-lyase, EC 4.2.1.0
   11-methyl-3-hydroxy-dodecanoyl-ACP -> H2O + 11-methyl-trans-dodec-2-enoyl-ACP  (cytosol)

193. 11-methyl-trans-dodec-2-enoyl-ACP:NAD+ oxidoreductase (A-specific), EC 1.3.1.0
   NADH + H+ + 11-methyl-trans-dodec-2-enoyl-ACP -> NAD + 11-methyl-dodecanoyl-ACP  (cytosol)

194. 11-methyl-dodecanoyl-ACP:malonyl-[acyl-carrier-protein] C-acyltransferase (decarboxylating), EC 2.3.1.0
   Malonyl-acyl-carrierprotein- + 11-methyl-dodecanoyl-ACP -> CO2 + ACP + 13-methyl-3-oxo-tetra-decanoyl-ACP  (cytosol)

195. 13-methyl-3-oxo-tetra-decanoyl-ACP:NADP+ oxidoreductase, EC 1.1.1.0
   NADPH + H+ + 13-methyl-3-oxo-tetra-decanoyl-ACP -> NADP + 13-methyl-3-hydroxy-tetra-decanoyl-ACP  (cytosol)

196. 13-methyl-3-hydroxy-tetra-decanoyl-ACP hydro-lyase, EC 4.2.1.0
   13-methyl-3-hydroxy-tetra-decanoyl-ACP -> H2O + 13-methyl-trans-tetra-dec-2-enoyl-ACP  (cytosol)

197. 4-methyl-3-oxo-hexanoyl-ACP:NADP+ oxidoreductase, EC 1.1.1.0
   NADPH + H+ + 4-methyl-3-oxo-hexanoyl-ACP -> NADP + 4-methyl-3-hydroxy-hexanoyl-ACP  (cytosol)

198. 4-methyl-3-hydroxy-hexanoyl-ACP hydro-lyase, EC 4.2.1.0
   4-methyl-3-hydroxy-hexanoyl-ACP -> H2O + 4-methyl-trans-hex-2-enoyl-ACP  (cytosol)

199. 4-methyl-trans-hex-2-enoyl-ACP:NADP+ oxidoreductase (A-specific), EC 1.3.1.0
   NADPH + H+ + 4-methyl-trans-hex-2-enoyl-ACP -> NADP + 4-methyl-hexanoyl-ACP  (cytosol)

200. 4-methyl-hexanoyl-ACP:malonyl-[acyl-carrier-protein] C-acyltransferase (decarboxylating), EC 2.3.1.0
   Malonyl-acyl-carrierprotein- + 4-methyl-hexanoyl-ACP -> CO2 + ACP + 6-methyl-3-oxo-octanoyl-ACP  (cytosol)

201. 6-methyl-3-oxo-octanoyl-ACP:NADP+ oxidoreductase, EC 1.1.1.0
   NADPH + H+ + 6-methyl-3-oxo-octanoyl-ACP -> NADP + 6-methyl-3-hydroxy-octanoyl-ACP  (cytosol)

202. 6-methyl-3-hydroxy-octanoyl-ACP hydro-lyase, EC 4.2.1.0
   6-methyl-3-hydroxy-octanoyl-ACP -> H2O + 6-methyl-trans-oct-2-enoyl-ACP  (cytosol)

203. 6-methyl-trans-oct-2-enoyl-ACP:NADP+ oxidoreductase (A-specific), EC 1.3.1.0
   NADPH + H+ + 6-methyl-trans-oct-2-enoyl-ACP -> NADP + 6-methyl-octanoyl-ACP  (cytosol)

204. 6-methyl-octanoyl-ACP:malonyl-[acyl-carrier-protein] C-acyltransferase (decarboxylating), EC 2.3.1.0
   Malonyl-acyl-carrierprotein- + 6-methyl-octanoyl-ACP -> CO2 + ACP + 8-methyl-3-oxo-decanoyl-ACP  (cytosol)

205. 8-methyl-3-oxo-decanoyl-ACP:NADP+ oxidoreductase, EC 1.1.1.0
   NADPH + H+ + 8-methyl-3-oxo-decanoyl-ACP -> NADP + 8-methyl-3-hydroxy-decanoyl-ACP  (cytosol)

206. 8-methyl-3-hydroxy-decanoyl-ACP hydro-lyase, EC 4.2.1.0
   8-methyl-3-hydroxy-decanoyl-ACP -> H2O + 8-methyl-trans-dec-2-enoyl-ACP  (cytosol)

207. 8-methyl-trans-dec-2-enoyl-ACP:NAD+ oxidoreductase (A-specific), EC 1.3.1.0
   NADH + H+ + 8-methyl-trans-dec-2-enoyl-ACP -> NAD + 8-methyl-decanoyl-ACP  (cytosol)

208. 8-methyl-decanoyl-ACP:malonyl-[acyl-carrier-protein] C-acyltransferase (decarboxylating), EC 2.3.1.0
   Malonyl-acyl-carrierprotein- + 8-methyl-decanoyl-ACP -> CO2 + ACP + 10-methyl-3-oxo-dodecanoyl-ACP  (cytosol)

209. 10-methyl-3-oxo-dodecanoyl-ACP:NADP+ oxidoreductase, EC 1.1.1.0
   NADPH + H+ + 10-methyl-3-oxo-dodecanoyl-ACP -> NADP + 10-methyl-3-hydroxy-dodecanoyl-ACP  (cytosol)

210. 10-methyl-3-hydroxy-dodecanoyl-ACP hydro-lyase, EC 4.2.1.0
   10-methyl-3-hydroxy-dodecanoyl-ACP -> H2O + 10-methyl-trans-dodec-2-enoyl-ACP  (cytosol)

211. 10-methyl-trans-dodec-2-enoyl-ACP:NAD+ oxidoreductase (A-specific), EC 1.3.1.0
   NADH + H+ + 10-methyl-trans-dodec-2-enoyl-ACP -> NAD + 10-methyl-dodecanoyl-ACP  (cytosol)

212. 10-methyl-dodecanoyl-ACP:malonyl-[acyl-carrier-protein] C-acyltransferase (decarboxylating), EC 2.3.1.0
   Malonyl-acyl-carrierprotein- + 10-methyl-dodecanoyl-ACP -> CO2 + ACP + 12-methyl-3-oxo-tetra-decanoyl-ACP  (cytosol)

213. 12-methyl-3-oxo-tetra-decanoyl-ACP:NADP+ oxidoreductase, EC 1.1.1.0
   NADPH + H+ + 12-methyl-3-oxo-tetra-decanoyl-ACP -> NADP + 12-methyl-3-hydroxy-tetra-decanoyl-ACP  (cytosol)

214. 12-methyl-3-hydroxy-tetra-decanoyl-ACP hydro-lyase, EC 4.2.1.0
   12-methyl-3-hydroxy-tetra-decanoyl-ACP -> H2O + 12-methyl-trans-tetra-dec-2-enoyl-ACP  (cytosol)

215. 12-methyl-trans-tetra-dec-2-enoyl-ACP:NAD+ oxidoreductase (A-specific), EC 1.3.1.0
   NADH + H+ + 12-methyl-trans-tetra-dec-2-enoyl-ACP -> NAD + 12-methyl-tetra-decanoyl-ACP  (cytosol)

216. 12-methyl-tetra-decanoyl-ACP:malonyl-[acyl-carrier-protein] C-acyltransferase (decarboxylating), EC 2.3.1.0
   Malonyl-acyl-carrierprotein- + 12-methyl-tetra-decanoyl-ACP -> CO2 + ACP + 14-methyl-3-oxo-hexa-decanoyl-ACP  (cytosol)

217. 14-methyl-3-oxo-hexa-decanoyl-ACP:NADP+ oxidoreductase, EC 1.1.1.0
   NADPH + H+ + 14-methyl-3-oxo-hexa-decanoyl-ACP -> NADP + 14-methyl-3-hydroxy-hexa-decanoyl-ACP  (cytosol)

218. 14-methyl-3-hydroxy-hexa-decanoyl-ACP hydro-lyase, EC 4.2.1.0
   14-methyl-3-hydroxy-hexa-decanoyl-ACP -> H2O + 14-methyl-trans-hexa-dec-2-enoyl-ACP  (cytosol)

219. 14-methyl-trans-hexa-dec-2-enoyl-ACP:NAD+ oxidoreductase (A-specific), EC 1.3.1.0
   NADH + H+ + 14-methyl-trans-hexa-dec-2-enoyl-ACP -> NAD + 14-methyl-hexa-decanoyl-ACP  (cytosol)

220. 14-methyl-hexa-decanoyl-ACP:[acyl-carrier-protein] transferase, EC 2.3.1.0
   CoA + 2 H+ + 14-methyl-hexa-decanoyl-ACP -> fa12coa + ACP  (cytosol)

221. 15-methyl-3-oxo-hexa-decanoyl-ACP:NADP+ oxidoreductase, EC 1.1.1.0
   NADPH + H+ + 15-methyl-3-oxo-hexa-decanoyl-ACP -> NADP + 15-methyl-3-hydroxy-hexa-decanoyl-ACP  (cytosol)

222. 15-methyl-3-hydroxy-hexa-decanoyl-ACP hydro-lyase, EC 4.2.1.0
   15-methyl-3-hydroxy-hexa-decanoyl-ACP -> H2O + 15-methyl-trans-hexa-dec-2-enoyl-ACP  (cytosol)

223. 15-methyl-trans-hexa-dec-2-enoyl-ACP:NAD+ oxidoreductase (A-specific), EC 1.3.1.0
   NADH + H+ + 15-methyl-trans-hexa-dec-2-enoyl-ACP -> NAD + 15-methyl-hexa-decanoyl-ACP  (cytosol)

224. 15-methyl-hexa-decanoyl-ACP:[acyl-carrier-protein] transferase, EC 2.3.1.0
   CoA + 2 H+ + 15-methyl-hexa-decanoyl-ACP -> fa11coa + ACP  (cytosol)

225. fumarate reductase, EC 1.3.99.1
   Fumarate + 2-Demethylmenaquinol 8 -> Succinate + 2-Demethylmenaquinone 8  (cytosol)

226. protoporphyrinogen oxidase (anaerobic), EC 1.3.3.4
   3 Succinate + Protoporphyrin -> 3 Fumarate + ProtoporphyrinogenIX  (cytosol)